biotin biosynthesis I in an organism or community that the file does not name
Subsystem of model (segrelab/GEM-atcc27126), a genome-scale metabolic model of an organism or community that the file does not name. It holds 10 reactions and 7 genes.
The model file names no subsystems; reactions are grouped by the subsystem or pathway that their identifiers have in BiGG, VMH, KEGG or MetaCyc, so a group may be only a fragment of its pathway.

- S-Adenosyl-L-methionine + Malonyl-acyl-carrierprotein- <-> S-Adenosyl-homocysteine + Malonyl-acp-methyl-ester in the cytosol. [c0] (EC 2.1.1.197), encoded by MASE_RS06255. Rhea 17106, 34900.
- Malonyl-acyl-carrierprotein- + Malonyl-acp-methyl-ester + H+ <-> CO2 + ACP + 3-Ketoglutaryl-ACP-methyl-ester in the cytosol. 3-oxo-glutaryl-[acp] methyl ester synthase, encoded by MASE_RS11685 or MASE_RS07925.
- NADPH + H+ + 3-Ketoglutaryl-ACP-methyl-ester <-> NADP + 3-Hydroxyglutaryl-ACP-methyl-ester in the cytosol. 3-oxo-glutaryl-[acp] methyl ester reductase (EC 1.1.1.100), encoded by MASE_RS07915. MetaNetX MNXR113491.
- 3-Hydroxyglutaryl-ACP-methyl-ester -> H2O + Enoylglutaryl-ACP-methyl-esters in the cytosol. RXN-11477 (EC 4.2.1.59), encoded by MASE_RS04445. MetaNetX MNXR102159.
- NADPH + H+ + Enoylglutaryl-ACP-methyl-esters <-> NADP + Glutaryl-ACP-methyl-esters in the cytosol. RXN-11478 (EC 1.3.1.10), encoded by MASE_RS16200.
- Malonyl-acyl-carrierprotein- + Glutaryl-ACP-methyl-esters + H+ -> CO2 + ACP + 3-Ketopimeloyl-ACP-methyl-esters in the cytosol. RXN-11479 (EC 2.3.1.41), encoded by MASE_RS11685. MetaNetX MNXR113492.
- NADPH + H+ + 3-Ketopimeloyl-ACP-methyl-esters <-> NADP + 3-hydroxypimeloyl-ACP-methyl-esters in the cytosol. 3-oxo-pimeloyl-[acp] methyl ester reductase (EC 1.1.1.100), encoded by MASE_RS07915. MetaNetX MNXR113493.
- 3-hydroxypimeloyl-ACP-methyl-esters -> H2O + Enoylpimeloyl-ACP-methyl-esters in the cytosol. RXN-11481 (EC 4.2.1.59), encoded by MASE_RS04445. MetaNetX MNXR102206.
- NADPH + H+ + Enoylpimeloyl-ACP-methyl-esters <-> NADP + O-[S-(6-methoxycarbonylhexanoyl)pantetheine-4'-phosphoryl]-L-serine(1-) residue in the cytosol. RXN-11482 (EC 1.3.1.10), encoded by MASE_RS16200.
- 2 S-Adenosyl-L-methionine + L-Cysteine + Dethiobiotin -> L-Alanine + 2 L-Methionine + BIOT + 2 5'-Deoxyadenosine in the cytosol. biotin synthase (EC 2.8.1.6), encoded by MASE_RS06245.

Genes: MASE_RS07915, MASE_RS11685, MASE_RS07925, MASE_RS04445, MASE_RS06255, MASE_RS16200, MASE_RS06245